One subsystem of DvH_v4.1 (marichards/Dvh_Model), a genome-scale metabolic model of an organism or community that the file does not name: 962 reactions and 680 genes (part 4 of 5).

- NADP + UDP-MurNAc ⇌ UDP-N-acetylglucosamine enolpyruvate + NADPH + H+ in the cytosol. UDP-N-acetylmuramate:NADP+ oxidoreductase (EC 1.1.1.158, 1.3.1.98), encoded by 207999.
- 8 Reducedferredoxin + 16 H2O + 16 ATP + N2 ⇌ 16 Phosphate + 2 NH3 + 8 Oxidizedferredoxin + 6 H+ + 16 ADP + H2 in the cytosol. reduced ferredoxin:dinitrogen oxidoreductase (ATP-hydrolysing) (EC 1.18.6.1), encoded by 209712 and 209711 and 209708.
- Oxidizedferredoxin + H2O + Acetaldehyde → Reducedferredoxin + Acetate + 3 H+ in the cytosol. aldehyde:ferredoxin oxidoreductase (EC 1.2.99.3), encoded by (206111) or (206619).
- Reducedferredoxin [cytosol] + 3 H+ [cytosol] ⇌ Oxidizedferredoxin [cytosol] + H+ [extracellular space] + H2 [cytosol]. Proton-pumping ferredoxin:hydrogenase, encoded by 209365 and 209366 and 209367 and 209368 and 209367 and 209368 and 209369 and 209370.
- H2 [extracellular space] ⇌ H2 [cytosol]. hydrogen transport, no gene assigned.
- D-mannose-6-phosphate ⇌ D-Mannose1-phosphate in the cytosol. D-Mannose 6-phosphate 1,6-phosphomutasee (EC 5.4.2.8), encoded by 206411 and 206412.
- D-Mannose1-phosphate + GDP ⇌ Phosphate + H+ + GDP-mannose in the cytosol. GDP:D-mannose-1-phosphate guanylyltransferase (EC 2.7.7.22), encoded by 206121.
- GDP-mannose → H2O + GDP-4-dehydro-D-rhamnose in the cytosol. GDPmannose 4,6-hydro-lyase (EC 4.2.1.47), encoded by 209384.
- GDP-L-fucose + NADP ⇌ NADPH + H+ + GDP-4-dehydro-D-rhamnose in the cytosol. GDP-L-fucose:NADP+ 4-oxidoreductase (3,5-epimerizing) (EC 1.1.1.271), encoded by 209019.
- H2O + alpha-Ribazole 5'-phosphate → Phosphate + alpha-Ribazole + H+ in the cytosol. alpha-ribazole 5-phosphate phosphatase (EC 3.1.3.73), encoded by 206998.
- Phosphate + H+ + Deoxyuridine ⇌ Uracil + deoxyribose-1-phosphate in the cytosol. deoxyuridine:orthophosphate 2-deoxy-D-ribosyltransferase (EC 2.4.2.1, 2.4.2.23, 2.4.2.3), encoded by 207714.
- Uracil [extracellular space] + H+ [extracellular space] ⇌ Uracil [cytosol] + H+ [cytosol]. Uracil ion-coupled transport (EC 2.A.40.-.-), encoded by 206460.
- Precorrin 6B + 2 S-Adenosyl-L-methionine ⇌ 2 H+ + 2 S-Adenosyl-homocysteine + CO2 + Precorrin 8 in the cytosol. S-Adenosyl-L-methionine:1-precorrin-6Y C5,15-methyltransferase (EC 2.1.1.132), encoded by (208255) or (208255).
- S-Adenosyl-L-methionine + Precorrin 4 ⇌ H+ + Precorrin 5 + S-Adenosyl-homocysteine in the cytosol. S-adenosyl-L-methionine:precorrin-4 C11 methyltransferase (EC 2.1.1.133), encoded by 208254.
- Cobalt-precorrin 6B + S-Adenosyl-L-methionine ⇌ Cobalt-precorrin 7 + H+ + S-Adenosyl-homocysteine in the cytosol. rxn07588 (EC 2.1.1.-, 2.1.1.132), encoded by 208255.
- Cobalt-precorrin 4 + S-Adenosyl-L-methionine ⇌ Cobalt-precorrin 5 + S-Adenosyl-homocysteine in the cytosol. cobalt-precorrin-4 methyltransferase (EC 2.1.1.133), encoded by 208254.
- H+ + Precorrin 2 + S-Adenosyl-L-methionine ⇌ S-Adenosyl-homocysteine + Precorrin 3A in the cytosol. S-Adenosyl-L-methionine:precorrin-4 C20-methyltransferase (EC 2.1.1.130), encoded by 206065.
- Cobalt-precorrin 7 + S-Adenosyl-L-methionine ⇌ Cobalt-precorrin 8 + S-Adenosyl-homocysteine + CO2 in the cytosol. rxn07589 (EC 2.1.1.196), encoded by 208255.
- Cobalt-precorrin 3 + S-Adenosyl-L-methionine ⇌ H+ + Cobalt-precorrin 4 + S-Adenosyl-homocysteine in the cytosol. precorrin-3B C17-methyltransferase (EC 2.1.1.131), encoded by 208691.
- Cobalt-precorrin 2 + S-Adenosyl-L-methionine ⇌ H+ + S-Adenosyl-homocysteine + Cobalt-precorrin 3 in the cytosol. S-adenosyl-L-methionine:cobalt-factor-II C20-methyltransferase (EC 2.1.1.151), encoded by 206065.
- 2 S-Adenosyl-L-methionine + UroporphyrinogenIII ⇌ 2 H+ + Precorrin 2 + 2 S-Adenosyl-homocysteine in the cytosol. S-Adenosyl-L-methionine:uroporphyrin-III C-methyltransferase (EC 2.1.1.107), encoded by 206160.
- Precorrin 3B + S-Adenosyl-L-methionine ⇌ 2 H+ + S-Adenosyl-homocysteine + Precorrin 4 in the cytosol. S-Adenosyl-L-methionine:precorrin-3B C17-methyltransferase (EC 2.1.1.131), encoded by 208691.
- Precorrin 2 + NAD ⇌ H+ + Sirohydrochlorin + NADH in the cytosol. S-Adenosyl-L-methionine:uroporphyrin-III C-methyltransferase (EC 1.3.1.76), encoded by (206160) or (206908).
- 2 H+ + Siroheme ⇌ Fe2+ + Sirohydrochlorin in the cytosol. S-Adenosyl-L-methionine:uroporphyrin-III C-methyltransferase (EC 4.99.1.4), encoded by (206070) or (206807).
- 2 H+ + Sirohydrochlorin + Co2+ ⇌ Cobalt-precorrin 2 in the cytosol. sirohydrochlorin cobalt-lyase (EC 4.99.1.3), encoded by (206070) or (206807).
- Cobalt-precorrin 8 ⇌ Cobyrinate in the cytosol. precorrin-8X methylmutase (EC 5.4.1.2, 5.4.99.60), encoded by 208603.
- Cobalt-precorrin 5 + H2O ⇌ H+ + Acetaldehyde + Cobalt-precorrin 5B in the cytosol. rxn07586 (EC 3.7.1.12), encoded by 208689.
- Ethanol + NAD ⇌ H+ + NADH + Acetaldehyde in the cytosol. Ethanol:NAD+ oxidoreductase (EC 1.1.1.1, 1.1.1.71), encoded by (208394) or (207887) or (207896) or (209287) or (208042) or (208415).
- H+ + Precorrin 8 ⇌ Hydrogenobyrinate in the cytosol. Precorrin 8X 11,12-methylmutase (EC 5.4.1.2, 5.4.99.61), encoded by 208603.
- Tetrahydropteroyltri-L-glutamate + S-Adenosyl-L-methionine → H+ + 5-Methyltetrahydropteroyltri-L-glutamate + S-Adenosyl-homocysteine in the cytosol. Methyltransferase (EC 2.1.1.-), encoded by 208898.
- 2-Demethylmenaquinone 8 + S-Adenosyl-L-methionine → H+ + Menaquinone 8 + S-Adenosyl-homocysteine in the cytosol. S-adenosylmethione:2-demethylmenaquinone methyltransferase, encoded by 208695.
- H+ + NADH + Menaquinone 8 → Menaquinol 8 + NAD in the cytosol. NADH dehydrogenase (menaquinone-8 & 0 protons) (EC 1.6.5.3), encoded by (206809) or (206603) or (208734). Closed in the default model.
- Glycolate + Menaquinone 8 → Glyoxalate + Menaquinol 8 in the cytosol. Glycolate oxidase, encoded by (208541 and 206253) or (206253 and 206254).
- Glyoxalate + H2O + Acetyl-CoA → H+ + L-Malate + CoA in the cytosol. L-Malate glyoxylate-lyase (CoA-acetylating) (EC 2.3.3.9, 4.1.3.2), encoded by 206126.
- L-Malate + NADP → NADPH + Pyruvate + CO2 in the cytosol. (S)-Malate:NADP+ oxidoreductase(oxaloacetate-decarboxylating) (EC 1.1.1.40), encoded by 209350.
- S-Dihydroorotate + Menaquinone 8 → Orotate + Menaquinol 8 in the cytosol. dihydroorotic acid (menaquinone-8) (EC 1.3.3.1), encoded by 208841 and 208842.
- 2-Octaprenyl-6-methoxy-1,4-benzoquinone + S-Adenosyl-L-methionine → H+ + 2-Octaprenyl-3-methyl-6-methoxy-1,4-benzoquinone + S-Adenosyl-homocysteine in the cytosol. rxn03397 (EC 2.1.1.201), encoded by 208695.
- S-Adenosyl-L-methionine + Demethylphylloquinone → Vitamin K1 + H+ + S-Adenosyl-homocysteine in the cytosol. rxn04674 (EC 2.1.1.163), encoded by 208695.
- ala-L-asp-L + H2O ⇌ L-Aspartate + L-Alanine in the cytosol. aminopeptidase (EC 3.4.13.18), encoded by (209351) or (206766) or (209230).
- L-Alanine + ATP + UDP-MurNAc → Phosphate + UDP-N-acetylmuramoyl-L-alanine + H+ + ADP in the cytosol. UDP-N-acetylmuramate:L-alanine ligase (ADP-forming) (EC 6.3.2.8), encoded by 208000.
- L-Alanine ⇌ D-Alanine in the cytosol. L-Alanine racemase (EC 5.1.1.1), encoded by 206387.
- 2 D-Alanine + ATP → Phosphate + H+ + ADP + Ala-Ala in the cytosol. D-AlanineD-Alanine ligase (ADP-forming) (EC 6.3.2.4), encoded by 209268.
- L-Aspartate + H+ + ATP ⇌ ADP + 4-Phospho-L-aspartate in the cytosol. ATP:L-aspartate 4-phosphotransferase (EC 2.7.2.4), encoded by 207382.
- NADPH + 4-Phospho-L-aspartate → Phosphate + L-Aspartate4-semialdehyde + NADP in the cytosol. L-Aspartate-4-semialdehyde:NADP+ oxidoreductase (phosphorylating) (EC 1.2.1.11), encoded by 208563.
- L-Homoserine + NADP ⇌ NADPH + L-Aspartate4-semialdehyde + H+ in the cytosol. L-Homoserine:NADP+ oxidoreductase (EC 1.1.1.3), encoded by 206318.
- L-Homoserine + NAD ⇌ L-Aspartate4-semialdehyde + H+ + NADH in the cytosol. L-Homoserine:NAD+ oxidoreductase (EC 1.1.1.3), encoded by 206318.
- L-Aspartate + Carbamoylphosphate → Phosphate + N-Carbamoyl-L-aspartate + 2 H+ in the cytosol. Carbamoyl-phosphate:L-aspartate carbamoyltransferase (EC 2.1.3.2), encoded by 208411.
- S-Dihydroorotate + H2O ⇌ N-Carbamoyl-L-aspartate + H+ in the cytosol. (S)-Dihydroorotate amidohydrolase (EC 3.5.2.3), encoded by 208412.
- L-Aspartate + O2 + H2O → NH3 + Oxaloacetate + H2O2 in the cytosol. L-Aspartic acid:oxygen oxidoreductase (deaminating) (EC 1.4.3.16, 1.4.3.2), encoded by (207274) or (208607).
- L-Aspartate + O2 → H+ + Iminoaspartate + H2O2 in the cytosol. L-aspartate oxidase (EC 1.4.3.16), encoded by (207274) or (208607).
- L-Aspartate + 5'-Phosphoribosyl-4-carboxy-5-aminoimidazole + ATP → Phosphate + 2 H+ + ADP + SAICAR in the cytosol. 1-(5-Phosphoribosyl)-5-amino-4-carboxyimidazole:L-aspartate ligase (EC 6.3.2.6), encoded by 206222.
- L-Aspartate → NH3 + Fumarate in the cytosol. L-Aspartate ammonia-lyase (EC 3.5.1.38, 4.3.1.1), encoded by (207337) or (209577).
- L-Glutamine + H2O + ATP + UTP → Phosphate + 2 H+ + CTP + ADP + L-Glutamate in the cytosol. UTP:ammonia ligase(ADP-forming) (EC 6.3.4.2), encoded by 207074.
- CTP + Glucose-1-phosphate ⇌ CDP-glucose + PPi in the cytosol. CTP:D-glucose-1-phosphate cytidylyltransferase (EC 2.7.7.33), encoded by 209000.
- CDP-glucose → CDP-4-dehydro-6-deoxy-D-glucose + H2O in the cytosol. CDPglucose 4,6-hydro-lyase (EC 4.2.1.45), encoded by 209001.
- CDP + ATP ⇌ CTP + ADP in the cytosol. ATP:nucleoside-diphosphate phosphatransferase (EC 2.7.4.6), encoded by 207820.
- NH3 + ATP + UTP ⇌ Phosphate + 2 H+ + CTP + ADP in the cytosol. UTP:ammonia ligase(ADP-forming) (EC 6.3.4.2), encoded by 207074.
- trdrd + CTP → trdox + H2O + dCTP in the cytosol. Ribonucleotide reductase: CTP (EC 1.17.4.2), encoded by (209233) or (208457).
- dCDP + ATP ⇌ ADP + dCTP in the cytosol. ATP:nucleoside-diphosphate phosphatransferase (EC 2.7.4.6), encoded by 207820.
- 2-C-methyl-D-erythritol4-phosphate + CTP ⇌ 4--cytidine5-diphospho-2-C-methyl-D-erythritol + PPi in the cytosol. CTP: 2-C-Methyl-D-erythritol 4-phosphate cytidylyltransferase (EC 2.7.7.60), encoded by 206898.
- 4--cytidine5-diphospho-2-C-methyl-D-erythritol + ATP ⇌ 2-phospho-4--cytidine5-diphospho-2-C-methyl-D-erythritol + ADP in the cytosol. ATP: 4-(Cytidine 5'-diphospho)-2-C-methyl-D-erythritol (EC 2.7.1.148), encoded by 207026.
- 2-phospho-4--cytidine5-diphospho-2-C-methyl-D-erythritol ⇌ 2-C-methyl-D-erythritol2-4-cyclodiphosphate + CMP in the cytosol. 2-Phospho-4-(cytidine 5'-diphospho)-2-C-methyl-D-erythritol (EC 4.6.1.12), encoded by 206898.
- 2-C-methyl-D-erythritol2-4-cyclodiphosphate + H+ + NADH → H2O + 1-Hydroxy-2-methyl-2-butenyl 4-diphosphate + NAD in the cytosol. MECDPDH, encoded by 206786.
- H+ + NADH + 1-Hydroxy-2-methyl-2-butenyl 4-diphosphate → Isopentenyldiphosphate + H2O + NAD in the cytosol. 1-hydroxy-2-methyl-2-(E)-butenyl 4-diphosphate reductase (ipdp) (EC 1.17.1.2), encoded by 208983.
- Isopentenyldiphosphate + Geranyldiphosphate → PPi + Farnesyldiphosphate in the cytosol. Geranyl-diphosphate:isopentenyl-diphosphate geranyltrans-transferase (EC 2.5.1.10), encoded by 206791.
- H2O + Heme + Farnesyldiphosphate ⇌ hemeO + PPi in the cytosol. Heme O synthase (EC 2.5.1.-), encoded by 207276.
- 8 Isopentenyldiphosphate + Farnesyldiphosphate → Bactoprenyl diphosphate + 8 PPi in the cytosol. Undecaprenyl diphosphate synthase (EC 2.5.1.31), no gene assigned.
- Isopentenyldiphosphate + DMAPP → Geranyldiphosphate + PPi in the cytosol. Dimethylallyl-diphosphate:isopentenyl-diphosphate (EC 2.5.1.1), encoded by 206791 or 207138.
- Isopentenyldiphosphate ⇌ DMAPP in the cytosol. Isopentenyl-diphosphate delta3-delta2-isomerase (EC 5.3.3.2), encoded by 207138.
- H+ + NADH + 1-Hydroxy-2-methyl-2-butenyl 4-diphosphate → H2O + DMAPP + NAD in the cytosol. 1-hydroxy-2-methyl-2-(E)-butenyl 4-diphosphate reductase (dmpp) (EC 1.17.1.2), encoded by 208983.
- NADPH + H+ + 1-Hydroxy-2-methyl-2-butenyl 4-diphosphate → Isopentenyldiphosphate + H2O + NADP in the cytosol. isopentenyl-diphosphate:NAD(P)+ oxidoreductase (EC 1.17.1.2), encoded by 208983.
- NADPH + H+ + 1-Hydroxy-2-methyl-2-butenyl 4-diphosphate → H2O + DMAPP + NADP in the cytosol. dimethyallyl diphosphate:NADP+ oxidoreductase (EC 1.17.1.2), encoded by 208983.
- CTP + 4-phosphopantothenate + L-Cysteine → PPi + CMP + (R)-4'-Phosphopantothenoyl-L-cysteine in the cytosol. phosphopantothenate-cysteine ligase (EC 6.3.2.5), encoded by 208880.
- L-Glutamine + H2CO3 + H2O + 2 ATP → Phosphate + H+ + 2 ADP + Carbamoylphosphate + L-Glutamate in the cytosol. Carbon-dioxide:L-glutamine amido-ligase (ADP-forming, (EC 6.3.5.5), encoded by 209094 and 208631.
- Pantoate + NADP ⇌ NADPH + H+ + 2-Dehydropantoate in the cytosol. (R)-Pantoate:NADP+ 2-oxidoreductase (EC 1.1.1.169), encoded by 206820.
- Dihydrolipolprotein + NAD ⇌ H+ + Lipoylprotein + NADH in the cytosol. dihydrolipoylprotein:NAD+ oxidoreductase (EC 1.8.1.4), encoded by 206867 and 206868 and 206869 and 206870.
- trdrd + UTP → dUTP + trdox + H2O in the cytosol. Ribonucleotide reductase: UTP (EC 1.17.4.2), encoded by (209233) or (208457).
- dUTP + H2O → dUMP + PPi in the cytosol. dUTP nucleotidohydrolase (EC 3.6.1.19, 3.6.1.23), encoded by (207836) or (206625).
- dUMP + ATP ⇌ ADP + dUDP in the cytosol. ATP:dTMP phosphotransferase (EC 2.7.4.4, 2.7.4.9), encoded by 206299.
- ATP + dUDP ⇌ dUTP + ADP in the cytosol. ATP:nucleoside-diphosphate phosphatransferase (EC 2.7.4.6), encoded by 207820.
- trdrd + H2O2 → trdox + 2 H2O in the cytosol. hydrogen peroxide reductase (thioredoxin) (EC 1.11.1.-), encoded by 207305.
- trdrd + ADP → dADP + trdox + H2O in the cytosol. Ribonucleotide reductase: ADP (EC 1.17.4.1), encoded by 208907.
- trdrd + GDP → trdox + H2O + dGDP in the cytosol. Ribonucleotide reductase: GDP (EC 1.17.4.1), encoded by 208907.
- trdrd + UDP → trdox + H2O + dUDP in the cytosol. 2'-Deoxyuridine 5'-diphosphate:oxidized-thioredoxin (EC 1.17.4.1), encoded by 208907.
- CDP + trdrd → trdox + dCDP + H2O in the cytosol. 2'-Deoxycytidine diphosphate:oxidized-thioredoxin 2'-oxidoreductase (EC 1.17.4.1), encoded by 208907.
- dCMP + ATP ⇌ dCDP + ADP in the cytosol. ATP:CMP phosphotransferase (EC 2.7.4.14, 2.7.4.25), encoded by 206462.
- Carboxybiotin-carboxyl-carrier protein + Acetyl-CoA → Holo-[carboxylase] + Malonyl-CoA in the cytosol. acetyl-CoA carboxylase (EC 6.4.1.2), encoded by 207709.
- H2CO3 + ATP + Acetyl-CoA ⇌ Phosphate + H+ + ADP + Malonyl-CoA in the cytosol. Acetyl-CoA:carbon-dioxide ligase (ADP-forming) (EC 6.4.1.2), encoded by 207709.
- Holo-[carboxylase] + H2CO3 + ATP ⇌ Phosphate + H+ + Carboxybiotin-carboxyl-carrier protein + ADP in the cytosol. biotin-carboxyl-carrier-protein:carbon-dioxide ligase (ADP-forming) (EC 6.3.4.14), encoded by 207710 and 208054.
- HMA + UDP-3-O-(beta-hydroxymyristoyl)-D-glucosamine → H+ + UDP-2,3-bis(3-hydroxytetradecanoyl)glucosamine + ACP in the cytosol. UDP-3-O-(3-hydroxymyristoyl)glucosamine acyltransferase (EC 2.3.1.191), encoded by 207857.
- UDP-2,3-bis(3-hydroxytetradecanoyl)glucosamine + Lipid X ⇌ Lipid A disaccharide + UDP in the cytosol. UDP-2,3-bis(3-hydroxytetradecanoyl)-beta-D-glucosamine:2,3-bis-(3- (EC 2.4.1.182), encoded by 206803.
- Lipid A disaccharide + ATP ⇌ ADP + Lipid IV(A) in the cytosol. ATP:2,3,2',3'-tetrakis(3-hydroxytetradecanoyl)-D-glucosaminyl-beta- (EC 2.7.1.130), encoded by 207963.
- UDP-2,3-bis(3-hydroxytetradecanoyl)glucosamine + H2O → UMP + Lipid X in the cytosol. UDP-2,3-bis(3-hydroxytetradecanoyl)glucosamine diphosphatase (EC 3.6.1.54), no gene assigned.
- UDP-N-acetylglucosamine ⇌ UDP-N-acetyl-D-galactosamine in the cytosol. UDP-N-acetyl-D-glucosamine 4-epimerase (EC 5.1.3.2, 5.1.3.7), encoded by (209253) or (206802) or (208509) or (208883).
- L-Threonine → 2-Oxobutyrate + NH3 in the cytosol. threonine dehydratase (EC 4.3.1.19), encoded by 207626.
- H+ + 4-Methyl-5--2-phosphoethyl-thiazole + 4-Amino-2-methyl-5-diphosphomethylpyrimidine ⇌ PPi + Thiamine phosphate in the cytosol. 2-Methyl-4-amino-5-hydroxymethylpyrimidine-diphosphate:4-methyl-5- (EC 2.5.1.3), encoded by (207566) or (207851).
- H+ [extracellular space] + Thiamine phosphate [extracellular space] ⇌ H+ [cytosol] + Thiamine phosphate [cytosol]. Trimetaphosphate transport in via proton symport, no gene assigned.
- 4-Methyl-5--2-hydroxyethyl-thiazole + ATP ⇌ 4-Methyl-5--2-phosphoethyl-thiazole + ADP in the cytosol. ATP:4-methyl-5-(2-hydroxyethyl)-thiazole 2-phosphotransferase (EC 2.7.1.50), encoded by 207850.
- 2-C-methyl-D-erythritol4-phosphate + NADP ⇌ NADPH + 1-deoxy-D-xylulose5-phosphate + H+ in the cytosol. 1-Deoxy-D-xylulose-5-phosphate isomeroreductase (EC 1.1.1.267), encoded by 206294.
- L-Phenylalanine + H+ → Phenethylamine + CO2 in the cytosol. L-Phenylalanine carboxy-lyase (EC 4.1.1.28, 4.1.1.53), encoded by 206295.
- H+ + L-Tyrosine → Tyramine + CO2 in the cytosol. L-Tyrosine carboxy-lyase (EC 4.1.1.25, 4.1.1.28), encoded by 206295.
- L-Asparagine + H2O → NH3 + L-Aspartate in the cytosol. L-Asparagine amidohydrolase (EC 3.5.1.1, 3.5.1.38), encoded by 207726.
- D-Glucosamine1-phosphate ⇌ D-Glucosamine phosphate in the cytosol. D-Glucosamine 1-phosphate 1,6-phosphomutase (EC 5.4.2.10), encoded by 206723.
- L-Homoserine + Succinyl-CoA → CoA + O-Succinyl-L-homoserine in the cytosol. Succinyl-CoA:L-homoserine O-succinyltransferase (EC 2.3.1.46), no gene assigned.
- CoA + 4MOP + NAD ⇌ Isovaleryl-CoA + NADH + CO2 in the cytosol. 4-Methyl-2-oxopentanoate:NAD+ oxidoreductase (EC 1.2.1.25), no gene assigned.
- 1-Aminopropan-2-ol + Adenosylcobyric acid + ATP ⇌ Phosphate + H+ + Adenosyl cobinamide + ADP in the cytosol. adenosylcobyric acid:(R)-1-aminopropan-2-ol ligase (ADP-forming) (EC 6.3.1.10), encoded by 207721.
- Adenosyl cobinamide + ATP ⇌ Adenosyl cobinamide phosphate + H+ + ADP in the cytosol. Adenosyl cobinamide kinase (EC 2.7.1.156), encoded by 206441.
- (R)-1-Aminopropan-2-yl phosphate + Adenosylcobyric acid + ATP ⇌ Phosphate + Adenosyl cobinamide phosphate + 2 H+ + ADP in the cytosol. adenosylcobyric acid:(R)-1-aminopropan-2-yl phosphate ligase (EC 6.3.1.10), encoded by 207721.
- Adenosyl cobinamide + GTP ⇌ Adenosyl cobinamide phosphate + H+ + GDP in the cytosol. rxn04413 (EC 2.7.1.156), encoded by 206441.
- Adenosyl cobinamide phosphate + H+ + GTP ⇌ Adenosylcobinamide-GDP + PPi in the cytosol. Adenosyl cobinamide phosphate guanyltransferase (EC 2.7.7.62), encoded by 206441.
- 5'-Phosphoribosylformylglycinamidine + ATP ⇌ Phosphate + AIR + H+ + ADP in the cytosol. 2-(Formamido)-N1-(5-phosphoribosyl)acetamidine cyclo-ligase (EC 6.3.3.1), encoded by 206849.
- AIR + H2CO3 + ATP → Phosphate + H+ + 5'-Phosphoribosyl-4-carboxy-5-aminoimidazole + ADP in the cytosol. NCAIR synthetase and NCAIR mutase, encoded by 209423.
- H+ + 5'-Phosphoribosyl-4-carboxy-5-aminoimidazole → AIR + CO2 in the cytosol. 1-(5-Phospho-D-ribosyl)-5-amino-4-imidazolecarboxylate carboxy-lyase (EC 4.1.1.21), encoded by 209423.
- L-Glutamate5-semialdehyde → H+ + H2O + 1-Pyrroline-5-carboxylate in the cytosol. L-glutamate 5-semialdehyde dehydratase (spontaneous), no gene assigned.
- H+ + NADH + 1-Pyrroline-5-carboxylate → L-Proline + NAD in the cytosol. L-Proline:NAD+ 5-oxidoreductase (EC 1.5.1.2), encoded by 207819.
- L-Proline + FAD ⇌ FADH2 + 1-Pyrroline-5-carboxylate in the cytosol. Proline dehydrogenase (EC 1.5.99.8), encoded by 208845.
- NADPH + H+ + 1-Pyrroline-5-carboxylate → L-Proline + NADP in the cytosol. L-Proline:NADP+ 5-oxidoreductase (EC 1.5.1.2), encoded by 207819.
- 3MOP + CoA + NAD ⇌ 2-Methylbutyryl-CoA + NADH + CO2 in the cytosol. (S)-3-methyl-2-oxopentanoate:NAD+ 2-oxidoreductase (EC 1.2.1.-, 1.2.1.25), no gene assigned.
- ADC → ABEE + H+ + Pyruvate in the cytosol. 4-amino-4-deoxychorismate pyruvate-lyase (EC 4.1.3.38), encoded by 209296.
- ABEE + 6-hydroxymethyl dihydropterin ⇌ Dihydropteroate + H2O in the cytosol. 2-Amino-4-hydroxy-6-hydroxymethyl-7,8-dihydropteridine:4- (EC 2.5.1.15), encoded by 206719.
- ABEE + 2-Amino-4-hydroxy-6-hydroxymethyl-7-8-dihydropteridinediphosphate → Dihydropteroate + PPi in the cytosol. 2-Amino-4-hydroxy-6-hydroxymethyl-7,8-dihydropteridine- (EC 2.5.1.15), encoded by 206719.
- H+ [extracellular space] + Guanosine [extracellular space] ⇌ H+ [cytosol] + Guanosine [cytosol]. Guanosine ion-coupled transport, no gene assigned.
- Triphosphate + H+ + AMP ⇌ PPi + ADP in the cytosol. adenylate kinase (Inorganic triphosphate), encoded by 207402.
- H2O + dITP → dIMP + PPi in the cytosol. 2'-Deoxyinosine-5'-triphosphate pyrophosphohydrolase (EC 3.6.1.-, 3.6.1.19), encoded by 206625.
- H2O [cytosol] + ATP [cytosol] + Butyro-betaine [extracellular space] → Phosphate [cytosol] + H+ [cytosol] + ADP [cytosol] + Butyro-betaine [cytosol]. Butyro-betaine ABC transport, encoded by 207785.
- ARSENOBETAINE [extracellular space] + H2O [cytosol] + ATP [cytosol] → Phosphate [cytosol] + ARSENOBETAINE [cytosol] + H+ [cytosol] + ADP [cytosol]. arsenobetaine transport in via ABC system, encoded by 207785.
- H+ + fa11 + ATP + CoA → fa11coa + PPi + AMP in the cytosol. FACOAL170(ISO) (EC 6.2.1.3), encoded by (208637) or (206897) or (208580).
- H2O + Chitobiose → 2 N-Acetyl-D-glucosamine in the cytosol. Hexosaminidase (EC 3.2.1.52), encoded by 207723.
- NH3 [extracellular space] ⇌ NH3 [cytosol]. Ammonia transport via diffusion, encoded by 206670.
- L-Serine → NH3 + Pyruvate in the cytosol. L-serine ammonia-lyase (EC 4.2.1.13, 4.3.1.17, 4.3.1.19), encoded by 207626.
- H+ [extracellular space] + ocdca [extracellular space] ⇌ H+ [cytosol] + ocdca [cytosol]. Octadecanoate transport via proton symport, encoded by (208606) or (206996).
- H+ + ATP + ocdca + CoA → PPi + strcoa + AMP in the cytosol. fatty-acid--CoA ligase (octadecanoate) (EC 6.2.1.3), encoded by (208637) or (206897) or (208580).
- met-L-ala-L [extracellular space] + H2O [cytosol] + ATP [cytosol] → Phosphate [cytosol] + met-L-ala-L [cytosol] + H+ [cytosol] + ADP [cytosol]. Dipeptide transport via ABC system (met-ala) (EC 3.A.1.5.-), encoded by (207874) or (207955 and 207956) or (209098 and 209099) or (208073) or (207558).
- L-Glutamine [extracellular space] + H2O [cytosol] + ATP [cytosol] → Phosphate [cytosol] + L-Glutamine [cytosol] + H+ [cytosol] + ADP [cytosol]. L-Glutamine-ABC transport (EC 3.6.3.21, 7.4.2.1), encoded by 207827.
- gly-asp-L [extracellular space] + H2O [cytosol] + ATP [cytosol] → Phosphate [cytosol] + H+ [cytosol] + gly-asp-L [cytosol] + ADP [cytosol]. Dipeptide transport via ABC system (gly-asp) (EC 3.6.3.23), encoded by (207874) or (207955 and 207956) or (209098 and 209099) or (208073) or (207558).
- (R)-3-Hydroxydecanoyl-[acyl-carrier protein] ⇌ (2E)-Decenoyl-[acp] + H2O in the cytosol. (3R)-3-Hydroxybutanoyl-[acyl-carrier-protein] hydro-lyase (EC 2.3.1.85, 2.3.1.86, 4.2.1.58), encoded by 207856.
- NADPH + (2E)-Decenoyl-[acp] + H+ → Decanoyl-ACP + NADP in the cytosol. Decanoyl-[acyl-carrier protein]:malonyl-CoA (EC 1.3.1.9, 2.3.1.86), encoded by 206221.
- H2O [cytosol] + Hg2+ [cytosol] + ATP [cytosol] → Phosphate [cytosol] + H+ [cytosol] + Hg2+ [extracellular space] + ADP [cytosol]. Mercury (Hg+2) ABC transporter, encoded by (207811) or (208306).
- H2O [cytosol] + ATP [cytosol] + L-Valine [extracellular space] → Phosphate [cytosol] + H+ [cytosol] + ADP [cytosol] + L-Valine [cytosol]. L-Valine-ABC transport (EC 3.6.3.22), encoded by (206137 and 206138 and 206139 and 206140 and 206141) or (209486 and 209487 and 209488 and 209489 and 209490) or (208246 and 208247 and 208248 and 208250) or (206164) or (206236).
- Citrate ⇌ Isocitrate in the cytosol. citrate hydro-lyase (EC 4.2.1.3), encoded by 206498.
- Isocitrate + NADP ⇌ Oxalosuccinate + NADPH + H+ in the cytosol. Isocitrate:NADP+ oxidoreductase (decarboxylating) (EC 1.1.1.42), encoded by 209413.
- Oxalosuccinate + H+ → 2-Oxoglutarate + CO2 in the cytosol. Oxalosuccinate:NADP+ oxidoreductase (decarboxylating) (EC 1.1.1.42, 4.1.1.-), encoded by 209413.
- Isocitrate ⇌ cis-Aconitate + H2O in the cytosol. isocitrate hydro-lyase (EC 4.2.1.3), encoded by 206498.
- Citrate ⇌ cis-Aconitate + H2O in the cytosol. citrate hydro-lyase (EC 4.2.1.3, 4.2.1.4), encoded by 206498.
- Isocitrate + NAD → NADH + 2-Oxoglutarate + CO2 in the cytosol. Isocitrate:NAD+ oxidoreductase (decarboxylating) (EC 1.1.1.286, 1.1.1.41), encoded by 209413.
- ATP → PPi + cAMP in the cytosol. ATP pyrophosphate-lyase (cyclizing) (EC 4.6.1.1), encoded by (209205) or (207011) or (207051) or (209735).
- H2O [cytosol] + ATP [cytosol] + Ala-Leu [extracellular space] → Phosphate [cytosol] + H+ [cytosol] + ADP [cytosol] + Ala-Leu [cytosol]. Dipeptide transport via ABC system (ala-leu) (EC 3.6.3.23, 3.A.1.5.-), encoded by (207874) or (207955 and 207956) or (209098 and 209099) or (208073) or (207558).
- H2O + Ala-Leu → L-Leucine + L-Alanine in the cytosol. aminopeptidase (EC 3.4.13.18), encoded by (209351) or (206766) or (209230).
- Thyminose [extracellular space] + H2O [cytosol] + ATP [cytosol] → Phosphate [cytosol] + Thyminose [cytosol] + H+ [cytosol] + ADP [cytosol]. Deoxyribose transport via ABC system (EC 3.6.3.17), encoded by 206502.
- BET [extracellular space] + H2O [cytosol] + ATP [cytosol] → Phosphate [cytosol] + BET [cytosol] + H+ [cytosol] + ADP [cytosol]. Betaine-ABC transport (EC 3.A.1.12.-), encoded by 207784 and 207785 and 207786.
- D-3-Hydroxyhexanoyl-[acp] ⇌ H2O + (2E)-Hexenoyl-[acp] in the cytosol. (3R)-3-Hydroxybutanoyl-[acyl-carrier-protein] hydro-lyase (EC 2.3.1.85, 2.3.1.86, 4.2.1.58), encoded by 207856.
- NADPH + H+ + (2E)-Hexenoyl-[acp] → NADP + Hexanoyl-ACP in the cytosol. Hexanoyl-[acyl-carrier protein]:malonyl-CoA (EC 1.3.1.9, 2.3.1.86), encoded by 206221.
- ATP + CMP ⇌ CDP + ADP in the cytosol. ATP:CMP phosphotransferase (EC 2.7.4.14, 2.7.4.25), encoded by 206462.
- ADPribose + H2O → ribose-5-phosphate + AMP in the cytosol. ADPribose ribophosphohydrolase (EC 3.6.1.-, 3.6.1.13, 3.6.1.21), encoded by 207729.
- ATP + GTP ⇌ Guanosine 5'-triphosphate,3'-diphosphate + AMP in the cytosol. ATP:GTP 3'-pyrophosphotransferase (EC 2.7.6.5), encoded by 207557.
- NADPH + Dihydrobiopterin + H+ ⇌ Tetrahydrobiopterin + NADP in the cytosol. NADPH:6,7-dihydropteridine oxidoreductase (EC 1.5.1.34), encoded by 208655.
- Dihydrobiopterin + H+ + NADH ⇌ Tetrahydrobiopterin + NAD in the cytosol. NADH:6,7-dihydropteridine oxidoreductase (EC 1.5.1.34, 1.6.99.7), encoded by 208655.
- L-histidinol-phosphate + H2O → Phosphate + H+ + L-Histidinol in the cytosol. L-Histidinol-phosphate phosphohydrolase (EC 3.1.3.15), encoded by 207987.
- L-Histidinol + NAD ⇌ H+ + L-Histidinal + NADH in the cytosol. L-Histidinol:NAD+ oxidoreductase (EC 1.1.1.23), encoded by 206223.
- L-Histidinal + H2O + NAD → L-Histidine + 2 H+ + NADH in the cytosol. L-Histidinal:NAD+ oxidoreductase (EC 1.1.1.23), encoded by 206223.
- H+ [extracellular space] + L-Lactate [extracellular space] ⇌ H+ [cytosol] + L-Lactate [cytosol]. L-lactate reversible transport via proton symport, encoded by (207771) or (208183) or (208810) or (207586) or (207944).
- NADP + Protein dithiol ⇌ NADPH + H+ + Protein disulfide in the cytosol. NADPH:protein-disulfide oxidoreductase (EC 1.8.1.8), encoded by 206433.
- Inositol 3-phosphate + H2O → Phosphate + H+ + L-Inositol in the cytosol. 1D-myo-Inositol 3-phosphate phosphahydrolase (EC 3.1.3.25), encoded by 207139.
- L-Leucine [extracellular space] + H2O [cytosol] + ATP [cytosol] → Phosphate [cytosol] + L-Leucine [cytosol] + H+ [cytosol] + ADP [cytosol]. L-Leucine-ABC transport (EC 3.6.3.22), encoded by (206137 and 206138 and 206139 and 206140 and 206141) or (209486 and 209487 and 209488 and 209489 and 209490) or (208246 and 208247 and 208248 and 208250) or (206164) or (206236).
- NH3 + Undecaprenyl-diphospho-N-acetylmuramoyl-(N-acetylglucosamine)-L-alanyl-D-glutamyl-L-lysyl-D-alanyl-D-alanine + ATP → Phosphate + Undecaprenyl-diphospho-N-acetylmuramoyl-(N-acetylglucosamine)-L-alanyl-D-glutaminyl-L-lysyl-D-alanyl-D-alanine + H+ + ADP in the cytosol. Undecaprenyl-diphospho-N-acetylmuramoyl-(N-acetylglucosamine)- (EC 6.3.1.2), encoded by 208921.
- H+ + NADH + Butanal ⇌ n-Butanol + NAD in the cytosol. rxn02527 (EC 1.1.1.-), encoded by (207685) or (208415).
- Glycerophosphoglycerol + H2O → Glycerol + Glycerol-3-phosphate in the cytosol. Glycerophosphodiester phosphodiesterase (Glycerophosphoglycerol) (EC 3.1.4.46), encoded by 209109.
- H+ [extracellular space] + Palmitate [extracellular space] ⇌ H+ [cytosol] + Palmitate [cytosol]. Hexadecanoate transport via proton symport, encoded by (208606) or (206996).
- H+ + ATP + Palmitate + CoA → Palmitoyl-CoA + PPi + AMP in the cytosol. Palmitate:CoA ligase (AMP-forming) (EC 6.2.1.3), encoded by (208637) or (206897) or (208580).
- H2O [cytosol] + ATP [cytosol] + L-alanylglycine [extracellular space] → Phosphate [cytosol] + H+ [cytosol] + ADP [cytosol] + L-alanylglycine [cytosol]. Dipeptide transport via ABC system (ala-gly) (EC 3.6.3.23, 3.A.1.5.-), encoded by (207874) or (207955 and 207956) or (209098 and 209099) or (208073) or (207558).
- 3-Isopropylmalate + NAD ⇌ H+ + NADH + 2-isopropyl-3-oxosuccinate in the cytosol. 3-Isopropylmalate:NAD+ oxidoreductase (EC 1.1.1.85), encoded by 208498.
- H+ + 2-isopropyl-3-oxosuccinate → CO2 + 4MOP in the cytosol. 2-Oxo-4-methyl-3-carboxypentanoate decarboxylation, no gene assigned.
- Vitamin B12 [extracellular space] + H2O [cytosol] + ATP [cytosol] → Phosphate [cytosol] + Vitamin B12 [cytosol] + H+ [cytosol] + ADP [cytosol]. Vitamin ABC transport, encoded by 206066 and 206067 and 206069.
- beta-Alanine + Pantoate + ATP → PPi + PAN + AMP in the cytosol. (R)-Pantoate:beta-alanine ligase (AMP-forming) (EC 6.3.2.1), encoded by 207941.
- ATP + PAN ⇌ ADP + 4-phosphopantothenate in the cytosol. ATP:pantothenate 4'-phosphotransferase (EC 2.7.1.33), encoded by 209255.
- Na+ [extracellular space] + PAN [extracellular space] ⇌ Na+ [cytosol] + PAN [cytosol]. Pantothenate sodium symporter, encoded by 209017.
- H2O + 4-(Phosphonooxy)-threonine → Phosphate + H+ + 4-Hydroxy-L-threonine in the cytosol. O-Phospho-4-hydroxy-L-threonine phospho-lyase (adding water) (EC 4.2.3.1), encoded by 208732.
- R-3-hydroxypalmitoyl-acyl-carrierprotein- ⇌ H2O + (2E)-Hexadecenoyl-[acp] in the cytosol. (3R)-3-Hydroxypalmitoyl-[acyl-carrier-protein] hydro-lyase (EC 2.3.1.85, 2.3.1.86, 4.2.1.61), encoded by 207856.
- NADPH + H+ + (2E)-Hexadecenoyl-[acp] → hexadecanoyl-acp + NADP in the cytosol. Hexadecanoyl-[acyl-carrier protein]:malonyl-CoA (EC 1.3.1.9, 2.3.1.86), encoded by 206221.
- 2 5-Aminolevulinate → H+ + Porphobilinogen + 2 H2O in the cytosol. 5-Aminolevulinate hydro-lyase(adding 5-aminolevulinate and (EC 4.2.1.24), encoded by 206283.
- 4 Porphobilinogen + H2O → 4 NH3 + Hydroxymethylbilane in the cytosol. Porphobilinogen ammonia-lyase (polymerizing) (EC 2.5.1.61, 4.3.1.8), encoded by 207357.
- Hydroxymethylbilane ⇌ H2O + UroporphyrinogenIII in the cytosol. Hydroxymethylbilane hydro-lyase(cyclizing) (EC 4.2.1.75), encoded by 206160.
- Guanosine 3',5'-bis(diphosphate) + H2O → PPi + GDP in the cytosol. Guanosine-3',5'-bis(diphosphate) 3'-pyrophosphohydrolase (EC 3.1.7.2), encoded by 207557.
- Cbl [extracellular space] + H2O [cytosol] + ATP [cytosol] → Phosphate [cytosol] + H+ [cytosol] + Cbl [cytosol] + ADP [cytosol]. Cob(1)alamin transport via ABC system (EC 3.6.3.33), encoded by 206066 and 206067 and 206069.
- K+ [extracellular space] + H2O [cytosol] + ATP [cytosol] → Phosphate [cytosol] + H+ [cytosol] + K+ [cytosol] + ADP [cytosol]. Potassium ABC transporter (EC 3.6.3.10, 3.6.3.12, 7.2.2.d), encoded by 208863 and 208864 and 208865.
- (R)-3-Hydroxybutanoyl-[acyl-carrier protein] ⇌ But-2-enoyl-[acyl-carrier protein] + H2O in the cytosol. (3R)-3-Hydroxybutanoyl-[acyl-carrier-protein] hydro-lyase (EC 4.2.1.58), encoded by 207856.
- NADPH + H+ + But-2-enoyl-[acyl-carrier protein] → Butyryl-ACP + NADP in the cytosol. Butyryl-[acyl-carrier protein]:malonyl-CoA (EC 1.3.1.9, 2.3.1.86), encoded by 206221.
- H2O + GTP → Formamidopyrimidine nucleoside triphosphate in the cytosol. GTP 7,8-8,9-dihydrolase (EC 3.5.4.16), encoded by 208401.
- Phosphate [extracellular space] + H2O [cytosol] + ATP [cytosol] ⇌ 2 Phosphate [cytosol] + H+ [cytosol] + ADP [cytosol]. Orthophosphate-ABC transport (EC 3.6.3.27, 3.A.1.7.-, 7.3.2.1), encoded by (206519 and 207972 and 207973 and 207974 and 208163 and 208164 and 208165 and 208166) or (206519 and 207972 and 207973 and 207974) or (208163 and 208164 and 208165 and 208166).

Subsystem: Exchange